Amino sugar and nucleotide sugar metabolism - Methanobacterium formicicum DSM1535
KEGG pathway mfi00520
Organism: Methanobacterium formicicum DSM1535 (Prokaryotes > Archaea > Methanobacteriota > Methanobacterium)
Projected from a reference pathway through KEGG orthologs, so not all of it need apply to this organism.
Only part of this genome's gene assignments is listed here.
Class: Metabolism > Glycan biosynthesis and metabolism

UDP-GlcNAc biosynthesis, prokaryotes, Fru-6P => UDP-GlcNAc (module M00909, complete in this genome):
1) D-Fructose 6-phosphate => D-Glucosamine 6-phosphate. L-Glutamine + D-Fructose 6-phosphate <=> L-Glutamate + D-Glucosamine 6-phosphate (R00768, EC 2.6.1.16). Catalysed by glutamine---fructose-6-phosphate transaminase (isomerizing): DSM1535_2219, glmS (DSM1535_2307).
2) D-Glucosamine 6-phosphate <=> alpha-D-Glucosamine 1-phosphate. alpha-D-Glucosamine 1-phosphate <=> D-Glucosamine 6-phosphate (R02060, EC 5.4.2.10). Catalysed by phosphoglucosamine mutase: glmM1 (DSM1535_0039).
3) alpha-D-Glucosamine 1-phosphate => N-Acetyl-alpha-D-glucosamine 1-phosphate. Acetyl-CoA + alpha-D-Glucosamine 1-phosphate <=> CoA + N-Acetyl-alpha-D-glucosamine 1-phosphate (R05332, EC 2.3.1.157). Catalysed by UDP-N-acetylglucosamine diphosphorylase / glucose-1-phosphate thymidylyltransferase / UDP-N-acetylgalactosamine diphosphorylase / glucosamine-1-phosphate N-acetyltransferase / galactosamine-1-phosphate N-acetyltransferase: DSM1535_0040.
4) N-Acetyl-alpha-D-glucosamine 1-phosphate => UDP-N-acetyl-alpha-D-glucosamine. UTP + N-Acetyl-alpha-D-glucosamine 1-phosphate <=> Diphosphate + UDP-N-acetyl-alpha-D-glucosamine (R00416, EC 2.7.7.23). Catalysed by UDP-N-acetylglucosamine diphosphorylase / glucose-1-phosphate thymidylyltransferase / UDP-N-acetylgalactosamine diphosphorylase / glucosamine-1-phosphate N-acetyltransferase / galactosamine-1-phosphate N-acetyltransferase: DSM1535_0040.

UDP-GalNAc biosynthesis, Fru-6P => UDP-GalNAc (module M01002, partly present):
1) D-Fructose 6-phosphate => D-Glucosamine 6-phosphate. Reaction R00768 (DSM1535_2219, glmS), as in step 1 of module M00909.
2) D-Glucosamine 6-phosphate <=> D-Galactosamine 6-phosphate. Reaction R12220.
3) D-Galactosamine 6-phosphate <=> alpha-D-Galactosamine 1-phosphate. Reaction R12221.
4) alpha-D-Galactosamine 1-phosphate => N-Acetyl-alpha-D-galactosamine 1-phosphate. Acetyl-CoA + alpha-D-Galactosamine 1-phosphate <=> CoA + N-Acetyl-alpha-D-galactosamine 1-phosphate (R12242, EC 2.3.1.276). Catalysed by UDP-N-acetylglucosamine diphosphorylase / glucose-1-phosphate thymidylyltransferase / UDP-N-acetylgalactosamine diphosphorylase / glucosamine-1-phosphate N-acetyltransferase / galactosamine-1-phosphate N-acetyltransferase: DSM1535_0040.
5) N-Acetyl-alpha-D-galactosamine 1-phosphate <=> UDP-N-acetyl-D-galactosamine. UTP + N-Acetyl-alpha-D-galactosamine 1-phosphate <=> Diphosphate + UDP-N-acetyl-D-galactosamine (R10183, EC 2.7.7.83). Catalysed by UDP-N-acetylglucosamine diphosphorylase / glucose-1-phosphate thymidylyltransferase / UDP-N-acetylgalactosamine diphosphorylase / glucosamine-1-phosphate N-acetyltransferase / galactosamine-1-phosphate N-acetyltransferase: DSM1535_0040.

UDP-Glc biosynthesis, Glc => UDP-Glc (module M00549, partly present):
1) alpha-D-Glucose => alpha-D-Glucose 6-phosphate. Reaction R01786 or R02189.
2) alpha-D-Glucose 6-phosphate <=> D-Glucose 1-phosphate. D-Glucose 1-phosphate <=> alpha-D-Glucose 6-phosphate (R00959, EC 5.4.2.2). Catalysed by phosphomannomutase / phosphoglucomutase: glmM3 (DSM1535_1549).
3) D-Glucose 1-phosphate <=> UDP-glucose. UTP + D-Glucose 1-phosphate <=> Diphosphate + UDP-glucose (R00289, EC 2.7.7.9). Catalysed by UTP--glucose-1-phosphate uridylyltransferase: yngB (DSM1535_0159).

Further reactions:
* D-Mannose 6-phosphate <=> D-Mannose 1-phosphate (R01818, EC 5.4.2.8). Catalysed by phosphomannomutase / phosphoglucomutase: glmM3.
* UDP-glucose <=> UDP-alpha-D-galactose (R00291, EC 5.1.3.2). Catalysed by UDP-glucose 4-epimerase: galE (DSM1535_0162), DSM1535_0258, DSM1535_1999.
* UDP-N-acetyl-alpha-D-glucosamine <=> UDP-N-acetyl-D-mannosamine (R00420, EC 5.1.3.14). Catalysed by UDP-N-acetylglucosamine 2-epimerase (non-hydrolysing): DSM1535_2201.
* D-Glucose 1-phosphate => dTDP-glucose. dTTP + D-Glucose 1-phosphate <=> Diphosphate + dTDP-glucose (R02328, EC 2.7.7.24). Catalysed by glucose-1-phosphate thymidylyltransferase: rmlA (DSM1535_1659); UDP-N-acetylglucosamine diphosphorylase / glucose-1-phosphate thymidylyltransferase / UDP-N-acetylgalactosamine diphosphorylase / glucosamine-1-phosphate N-acetyltransferase / galactosamine-1-phosphate N-acetyltransferase: DSM1535_0040.

Modules complete in this genome:
* UDP-GlcNAc biosynthesis, prokaryotes, Fru-6P => UDP-GlcNAc (M00909)
